Benzoate degradation in Clostridioides difficile CD196
Subsystem of 645462.3 (emmamglass/PATHGENN), a genome-scale metabolic model of Clostridioides difficile CD196. It holds 5 reactions and 9 genes.
The model file names no subsystems; reactions are grouped by the subsystem or pathway that their identifiers have in BiGG, VMH, KEGG or MetaCyc, so a group may be only a fragment of its pathway.
The model names genes by KEGG entries, such as cdf:CD630_10580. These are probably homologs, not this organism's own genes.

- NADPH + H+ + Acetoacetyl-CoA <-> NADP + (S)-3-Hydroxybutyryl-CoA in the cytosol. (S)-3-Hydroxybutanoyl-CoA:NADP+ oxidoreductase (EC 1.1.1.157), encoded by cdf:CD630_10580.
- 4-Carboxymuconolactone + H+ -> CO2 + 3-oxoadipate-enol-lactone in the cytosol. 4-Carboxymuconolactone carboxy-lyase (EC 4.1.1.44), encoded by rsc:RCFBP_11121 or mhu:Mhun_2735.
- 3-oxoadipate-enol-lactone + H2O <-> 3-Oxoadipate + H+ in the cytosol. 4-Carboxymethylbut-3-en-4-olide enol-lactonohydrolase (EC 3.1.1.24), encoded by mett:CIT01_04380 or prt:AUC31_05655 or play:DNR44_016215 or bcl:ABC1120.
- cis,cis-Muconate + H+ <-> (+)-Muconolactone in the cytosol. 2,5-Dihydro-5-oxofuran-2-acetate lyase (decyclizing) (EC 5.5.1.1), encoded by psuu:Psuf_018500.
- 2-Hydroxymuconic semialdehyde + H2O -> Formate + H+ + Oxopent-4-enoate in the cytosol. 2-Hydroxymuconate-Semialdehyde Formylhydrolase (EC 3.7.1.9), encoded by pnp:IJ22_48610.